NT5032 (franciscozorrilla/melanie_screen_GEMs): Starch and sucrose metabolism
Organism: an organism or community that the file does not name
6 reactions and 6 genes.
The model file names no subsystems; reactions are grouped by the subsystem or pathway that their identifiers have in BiGG, VMH, KEGG or MetaCyc, so a group may be only a fragment of its pathway.

1. Beta-glucosidase (BGLA), EC 3.2.1.74
   H2O + Cellobiose => 2 D-Glucose  (cytosol)
   Genes: NZ_CP075979_1_180

2. Beta-glucoside kinase (BGLK)
   ATP + H2O + Cellobiose => ADP + D-Glucose 6-phosphate + D-Glucose + H+  (cytosol)
   Genes: NZ_CP075979_1_2265

3. Beta-fructofuranosidase (FFSD1r)
   H2O + Alpha,alpha'-Trehalose 6-phosphate => D-Fructose + D-Glucose 6-phosphate  (cytosol)
   Genes: NZ_CP075979_1_225

4. Maltose 6  phosphate glucosidase (MAL6PG), EC 3.2.1.122
   H2O + Maltose 6'-phosphate => D-Glucose 6-phosphate + D-Glucose  (cytosol)
   Genes: NZ_CP075979_1_225

5. Alpha glucosidase (MALT), EC 3.2.1.20
   H2O + Maltose => 2 D-Glucose  (cytosol)
   Genes: NZ_CP075979_1_2520 or NZ_CP075979_1_434

6. Maltose phosphorylase (MPL), EC 2.4.1.8
   Maltose + Phosphate => D-Glucose + Beta D Glucose 1 phosphate  (cytosol)
   Genes: NZ_CP075979_1_1054

Genes: NZ_CP075979_1_180, NZ_CP075979_1_2265, NZ_CP075979_1_225, NZ_CP075979_1_2520, NZ_CP075979_1_434, NZ_CP075979_1_1054